Model Exported from COBRA Toolbox (emilpaulitz/PCM): pyruvate decarboxylation
Organism: an organism or community that the file does not name
7 reactions and 5 genes.

1. Pyr dehydrogenase (PyrDH2_h_EXP_1), EC 1.2.4.1
   (R)-N6-lipoyl-L-lysyl-[protein] + 2-(alpha-Hydroxyethyl)thiamine diphosphate + 0.0225383 prot_G00179 → ThPP, Thiamine pyrophosphate + (R)-N6-(S8-acetyldihydrolipoyl)-L-lysine residue  (chloroplast)
   Genes: ATKyr_1_1G10090

2. DHL acetyltransferase (DHLAcT_h_EXP_1), EC 2.3.1.12
   (R)-N6-(S8-acetyldihydrolipoyl)-L-lysine residue + CoA + 2.03235 prot_G00129 → [FA0705] CoA 2:0 [Acetyl coenzyme A] + (R)-N6-dihydrolipoyl-L-lysyl-(protein)  (chloroplast)
   Genes: ATKyr_1_1G40570

3. DHL acetyltransferase (reversible) (DHLAcT_h_REV_EXP_1), EC 2.3.1.12
   [FA0705] CoA 2:0 [Acetyl coenzyme A] + (R)-N6-dihydrolipoyl-L-lysyl-(protein) + 2.03235 prot_G00129 → (R)-N6-(S8-acetyldihydrolipoyl)-L-lysine residue + CoA  (chloroplast)
   Genes: ATKyr_1_1G40570

4. DHL acetyltransferase (DHLAcT_h_EXP_2), EC 2.3.1.12
   (R)-N6-(S8-acetyldihydrolipoyl)-L-lysine residue + CoA + 2.1089 prot_G00876 → [FA0705] CoA 2:0 [Acetyl coenzyme A] + (R)-N6-dihydrolipoyl-L-lysyl-(protein)  (chloroplast)
   Genes: ATKyr_1_3G34910

5. DHL acetyltransferase (reversible) (DHLAcT_h_REV_EXP_2), EC 2.3.1.12
   [FA0705] CoA 2:0 [Acetyl coenzyme A] + (R)-N6-dihydrolipoyl-L-lysyl-(protein) + 2.1089 prot_G00876 → (R)-N6-(S8-acetyldihydrolipoyl)-L-lysine residue + CoA  (chloroplast)
   Genes: ATKyr_1_3G34910

6. Pyr dehydrogenase (PyrDH2_h_EXP_2), EC 1.2.4.1
   (R)-N6-lipoyl-L-lysyl-[protein] + 2-(alpha-Hydroxyethyl)thiamine diphosphate + 0.0210997 prot_G00014 → ThPP, Thiamine pyrophosphate + (R)-N6-(S8-acetyldihydrolipoyl)-L-lysine residue  (chloroplast)
   Genes: ATKyr_1_1G36860

7. Pyr dehydrogenase (PyrDH2_h_EXP_3), EC 1.2.4.1
   (R)-N6-lipoyl-L-lysyl-[protein] + 2-(alpha-Hydroxyethyl)thiamine diphosphate + 0.0209608 prot_G00476 → ThPP, Thiamine pyrophosphate + (R)-N6-(S8-acetyldihydrolipoyl)-L-lysine residue  (chloroplast)
   Genes: ATKyr_1_2G35160

Genes: ATKyr_1_1G40570, ATKyr_1_3G34910, ATKyr_1_1G10090, ATKyr_1_1G36860, ATKyr_1_2G35160